The Consensus Genome-Scale Metabolic Model of Yeast (hongzhonglu/digital_cell_course): Inositol phosphate metabolism (part 2 of 2)
Organism: Saccharomyces cerevisiae S288C
114 reactions and 15 genes.

59. PI 3,5-P2 phosphatase (1-16:0, 2-18:1), cell envelope, EC 3.1.3.-, 3.1.3.36
   H2O + 1-phosphatidyl-1D-myo-inositol 3,5-bisphosphate (1-16:0, 2-18:1) -> 2 H+ + phosphate + 1-phosphatidyl-1D-myo-inositol 3-phosphate (1-16:0, 2-18:1)  (cell envelope)
   Genes: INP52 [YNL106C] or INP53 [YOR109W]
   Evidence: PMID 22345606
   Note: model.S(600,1854) curated (PR #222)

60. PI 3-P phosphatase (1-16:0, 2-18:1), cell envelope, EC 3.1.3.-, 3.1.3.36
   H2O + 1-phosphatidyl-1D-myo-inositol 3-phosphate (1-16:0, 2-18:1) -> 2 H+ + 1-phosphatidyl-1D-myo-inositol (1-16:0, 2-18:1) + phosphate  (cell envelope)
   Genes: INP52 [YNL106C] or INP53 [YOR109W]
   Evidence: PMID 22345606
   Note: model.S(600,1790) curated (PR #222)

61. PI 3,5-P2 phosphatase (1-16:1, 2-18:1), cell envelope, EC 3.1.3.-, 3.1.3.36
   H2O + 1-phosphatidyl-1D-myo-inositol 3,5-bisphosphate (1-16:1, 2-18:1) -> 2 H+ + phosphate + 1-phosphatidyl-1D-myo-inositol 3-phosphate (1-16:1, 2-18:1)  (cell envelope)
   Genes: INP52 [YNL106C] or INP53 [YOR109W]
   Evidence: PMID 22345606
   Note: model.S(600,1855) curated (PR #222)

62. PI 3-P phosphatase (1-16:1, 2-18:1), cell envelope, EC 3.1.3.-, 3.1.3.36
   H2O + 1-phosphatidyl-1D-myo-inositol 3-phosphate (1-16:1, 2-18:1) -> 2 H+ + 1-phosphatidyl-1D-myo-inositol (1-16:1, 2-18:1) + phosphate  (cell envelope)
   Genes: INP52 [YNL106C] or INP53 [YOR109W]
   Evidence: PMID 22345606
   Note: model.S(600,1791) curated (PR #222)

63. PI 3,5-P2 phosphatase (1-18:0, 2-18:1), cell envelope, EC 3.1.3.-, 3.1.3.36
   H2O + 1-phosphatidyl-1D-myo-inositol 3,5-bisphosphate (1-18:0, 2-18:1) -> 2 H+ + phosphate + 1-phosphatidyl-1D-myo-inositol 3-phosphate (1-18:0, 2-18:1)  (cell envelope)
   Genes: INP52 [YNL106C] or INP53 [YOR109W]
   Evidence: PMID 22345606
   Note: model.S(600,1856) curated (PR #222)

64. PI 3-P phosphatase (1-18:0, 2-18:1), cell envelope, EC 3.1.3.-, 3.1.3.36
   H2O + 1-phosphatidyl-1D-myo-inositol 3-phosphate (1-18:0, 2-18:1) -> 2 H+ + 1-phosphatidyl-1D-myo-inositol (1-18:0, 2-18:1) + phosphate  (cell envelope)
   Genes: INP52 [YNL106C] or INP53 [YOR109W]
   Evidence: PMID 22345606
   Note: model.S(600,1792) curated (PR #222)

65. PI 3,5-P2 phosphatase (1-18:1, 2-18:1), cell envelope, EC 3.1.3.-, 3.1.3.36
   H2O + 1-phosphatidyl-1D-myo-inositol 3,5-bisphosphate (1-18:1, 2-18:1) -> 2 H+ + phosphate + 1-phosphatidyl-1D-myo-inositol 3-phosphate (1-18:1, 2-18:1)  (cell envelope)
   Genes: INP52 [YNL106C] or INP53 [YOR109W]
   Evidence: PMID 22345606
   Note: model.S(600,1857) curated (PR #222)

66. PI 3-P phosphatase (1-18:1, 2-18:1), cell envelope, EC 3.1.3.-, 3.1.3.36
   H2O + 1-phosphatidyl-1D-myo-inositol 3-phosphate (1-18:1, 2-18:1) -> 2 H+ + 1-phosphatidyl-1D-myo-inositol (1-18:1, 2-18:1) + phosphate  (cell envelope)
   Genes: INP52 [YNL106C] or INP53 [YOR109W]
   Evidence: PMID 22345606
   Note: model.S(600,1793) curated (PR #222)

67. PI 3,5-P2 phosphatase (1-16:0, 2-16:1), cytoplasm, EC 3.1.3.-, 3.1.3.36
   H2O + 1-phosphatidyl-1D-myo-inositol 3,5-bisphosphate (1-16:0, 2-16:1) -> 2 H+ + phosphate + 1-phosphatidyl-1D-myo-inositol 3-phosphate (1-16:0, 2-16:1)  (cytoplasm)
   Genes: INP52 [YNL106C] or INP53 [YOR109W]
   Evidence: PMID 22345606
   Note: model.S(601,1858) curated (PR #222)

68. PI 3-P phosphatase (1-16:0, 2-16:1), cytoplasm, EC 3.1.3.-, 3.1.3.36, 3.1.3.64
   H2O + 1-phosphatidyl-1D-myo-inositol 3-phosphate (1-16:0, 2-16:1) -> 2 H+ + phosphate + 1-phosphatidyl-1D-myo-inositol (1-16:0, 2-16:1)  (cytoplasm)
   Genes: YMR1 [YJR110W] or INP52 [YNL106C] or INP53 [YOR109W]
   Evidence: PMID 22345606
   Note: model.S(601,1794) curated (PR #222)

69. PI 3,5-P2 phosphatase (1-16:1, 2-16:1), cytoplasm, EC 3.1.3.-, 3.1.3.36
   H2O + 1-phosphatidyl-1D-myo-inositol 3,5-bisphosphate (1-16:1, 2-16:1) -> 2 H+ + phosphate + 1-phosphatidyl-1D-myo-inositol 3-phosphate (1-16:1, 2-16:1)  (cytoplasm)
   Genes: INP52 [YNL106C] or INP53 [YOR109W]
   Evidence: PMID 22345606
   Note: model.S(601,1859) curated (PR #222)

70. PI 3-P phosphatase (1-16:1, 2-16:1), cytoplasm, EC 3.1.3.-, 3.1.3.36, 3.1.3.64
   H2O + 1-phosphatidyl-1D-myo-inositol 3-phosphate (1-16:1, 2-16:1) -> 2 H+ + phosphate + 1-phosphatidyl-1D-myo-inositol (1-16:1, 2-16:1)  (cytoplasm)
   Genes: YMR1 [YJR110W] or INP52 [YNL106C] or INP53 [YOR109W]
   Evidence: PMID 22345606
   Note: model.S(601,1795) curated (PR #222)

71. PI 3,5-P2 phosphatase (1-18:0, 2-16:1), cytoplasm, EC 3.1.3.-, 3.1.3.36
   H2O + 1-phosphatidyl-1D-myo-inositol 3,5-bisphosphate (1-18:0, 2-16:1) -> 2 H+ + phosphate + 1-phosphatidyl-1D-myo-inositol 3-phosphate (1-18:0, 2-16:1)  (cytoplasm)
   Genes: INP52 [YNL106C] or INP53 [YOR109W]
   Evidence: PMID 22345606
   Note: model.S(601,1860) curated (PR #222)

72. PI 3-P phosphatase (1-18:0, 2-16:1), cytoplasm, EC 3.1.3.-, 3.1.3.36, 3.1.3.64
   H2O + 1-phosphatidyl-1D-myo-inositol 3-phosphate (1-18:0, 2-16:1) -> 2 H+ + phosphate + 1-phosphatidyl-1D-myo-inositol (1-18:0, 2-16:1)  (cytoplasm)
   Genes: YMR1 [YJR110W] or INP52 [YNL106C] or INP53 [YOR109W]
   Evidence: PMID 22345606
   Note: model.S(601,1796) curated (PR #222)

73. PI 3,5-P2 phosphatase (1-18:1, 2-16:1), cytoplasm, EC 3.1.3.-, 3.1.3.36
   H2O + 1-phosphatidyl-1D-myo-inositol 3,5-bisphosphate (1-18:1, 2-16:1) -> 2 H+ + phosphate + 1-phosphatidyl-1D-myo-inositol 3-phosphate (1-18:1, 2-16:1)  (cytoplasm)
   Genes: INP52 [YNL106C] or INP53 [YOR109W]
   Evidence: PMID 22345606
   Note: model.S(601,1861) curated (PR #222)

74. PI 3-P phosphatase (1-18:1, 2-16:1), cytoplasm, EC 3.1.3.-, 3.1.3.36, 3.1.3.64
   H2O + 1-phosphatidyl-1D-myo-inositol 3-phosphate (1-18:1, 2-16:1) -> 2 H+ + phosphate + 1-phosphatidyl-1D-myo-inositol (1-18:1, 2-16:1)  (cytoplasm)
   Genes: YMR1 [YJR110W] or INP52 [YNL106C] or INP53 [YOR109W]
   Evidence: PMID 22345606
   Note: model.S(601,1797) curated (PR #222)

75. PI 3,5-P2 phosphatase (1-16:0, 2-18:1), cytoplasm, EC 3.1.3.-, 3.1.3.36
   H2O + 1-phosphatidyl-1D-myo-inositol 3,5-bisphosphate (1-16:0, 2-18:1) -> 2 H+ + phosphate + 1-phosphatidyl-1D-myo-inositol 3-phosphate (1-16:0, 2-18:1)  (cytoplasm)
   Genes: INP52 [YNL106C] or INP53 [YOR109W]
   Evidence: PMID 22345606
   Note: model.S(601,1862) curated (PR #222)

76. PI 3-P phosphatase (1-16:0, 2-18:1), cytoplasm, EC 3.1.3.-, 3.1.3.36, 3.1.3.64
   H2O + 1-phosphatidyl-1D-myo-inositol 3-phosphate (1-16:0, 2-18:1) -> 2 H+ + phosphate + 1-phosphatidyl-1D-myo-inositol (1-16:0, 2-18:1)  (cytoplasm)
   Genes: YMR1 [YJR110W] or INP52 [YNL106C] or INP53 [YOR109W]
   Evidence: PMID 22345606
   Note: model.S(601,1798) curated (PR #222)

77. PI 3,5-P2 phosphatase (1-16:1, 2-18:1), cytoplasm, EC 3.1.3.-, 3.1.3.36
   H2O + 1-phosphatidyl-1D-myo-inositol 3,5-bisphosphate (1-16:1, 2-18:1) -> 2 H+ + phosphate + 1-phosphatidyl-1D-myo-inositol 3-phosphate (1-16:1, 2-18:1)  (cytoplasm)
   Genes: INP52 [YNL106C] or INP53 [YOR109W]
   Evidence: PMID 22345606
   Note: model.S(601,1863) curated (PR #222)

78. PI 3-P phosphatase (1-16:1, 2-18:1), cytoplasm, EC 3.1.3.-, 3.1.3.36, 3.1.3.64
   H2O + 1-phosphatidyl-1D-myo-inositol 3-phosphate (1-16:1, 2-18:1) -> 2 H+ + phosphate + 1-phosphatidyl-1D-myo-inositol (1-16:1, 2-18:1)  (cytoplasm)
   Genes: YMR1 [YJR110W] or INP52 [YNL106C] or INP53 [YOR109W]
   Evidence: PMID 22345606
   Note: model.S(601,1799) curated (PR #222)

79. PI 3,5-P2 phosphatase (1-18:0, 2-18:1), cytoplasm, EC 3.1.3.-, 3.1.3.36
   H2O + 1-phosphatidyl-1D-myo-inositol 3,5-bisphosphate (1-18:0, 2-18:1) -> 2 H+ + phosphate + 1-phosphatidyl-1D-myo-inositol 3-phosphate (1-18:0, 2-18:1)  (cytoplasm)
   Genes: INP52 [YNL106C] or INP53 [YOR109W]
   Evidence: PMID 22345606
   Note: model.S(601,1864) curated (PR #222)

80. PI 3-P phosphatase (1-18:0, 2-18:1), cytoplasm, EC 3.1.3.-, 3.1.3.36, 3.1.3.64
   H2O + 1-phosphatidyl-1D-myo-inositol 3-phosphate (1-18:0, 2-18:1) -> 2 H+ + phosphate + 1-phosphatidyl-1D-myo-inositol (1-18:0, 2-18:1)  (cytoplasm)
   Genes: YMR1 [YJR110W] or INP52 [YNL106C] or INP53 [YOR109W]
   Evidence: PMID 22345606
   Note: model.S(601,1800) curated (PR #222)

81. PI 3,5-P2 phosphatase (1-18:1, 2-18:1), cytoplasm, EC 3.1.3.-, 3.1.3.36
   H2O + 1-phosphatidyl-1D-myo-inositol 3,5-bisphosphate (1-18:1, 2-18:1) -> 2 H+ + phosphate + 1-phosphatidyl-1D-myo-inositol 3-phosphate (1-18:1, 2-18:1)  (cytoplasm)
   Genes: INP52 [YNL106C] or INP53 [YOR109W]
   Evidence: PMID 22345606
   Note: model.S(601,1865) curated (PR #222)

82. PI 3-P phosphatase (1-18:1, 2-18:1), cytoplasm, EC 3.1.3.-, 3.1.3.36, 3.1.3.64
   H2O + 1-phosphatidyl-1D-myo-inositol 3-phosphate (1-18:1, 2-18:1) -> 2 H+ + phosphate + 1-phosphatidyl-1D-myo-inositol (1-18:1, 2-18:1)  (cytoplasm)
   Genes: YMR1 [YJR110W] or INP52 [YNL106C] or INP53 [YOR109W]
   Evidence: PMID 22345606
   Note: model.S(601,1801) curated (PR #222)

83. PI 4,5-P2 phosphatase (1-16:0, 2-16:1), cell envelope, EC 3.1.3.-, 3.1.3.36
   1-phosphatidyl-1D-myo-inositol 4,5-bisphosphate (1-16:0, 2-16:1) + H2O -> 2 H+ + 1-phosphatidyl-1D-myo-inositol 4-phosphate (1-16:0, 2-16:1) + phosphate  (cell envelope)
   Genes: INP51 [YIL002C] or INP52 [YNL106C] or INP53 [YOR109W]
   Evidence: PMID 22345606
   Note: model.S(600,1866) curated (PR #222)

84. PI 4-P phosphatase (1-16:0, 2-16:1), cell envelope, EC 3.1.3.-, 3.1.3.36
   1-phosphatidyl-1D-myo-inositol 4-phosphate (1-16:0, 2-16:1) + H2O -> 2 H+ + 1-phosphatidyl-1D-myo-inositol (1-16:0, 2-16:1) + phosphate  (cell envelope)
   Genes: INP52 [YNL106C] or INP53 [YOR109W]
   Evidence: PMID 22345606
   Note: model.S(600,1818) curated (PR #222)

85. PI 4,5-P2 phosphatase (1-16:1, 2-16:1), cell envelope, EC 3.1.3.-, 3.1.3.36
   1-phosphatidyl-1D-myo-inositol 4,5-bisphosphate (1-16:1, 2-16:1) + H2O -> 2 H+ + 1-phosphatidyl-1D-myo-inositol 4-phosphate (1-16:1, 2-16:1) + phosphate  (cell envelope)
   Genes: INP51 [YIL002C] or INP52 [YNL106C] or INP53 [YOR109W]
   Evidence: PMID 22345606
   Note: model.S(600,1867) curated (PR #222)

86. PI 4-P phosphatase (1-16:1, 2-16:1), cell envelope, EC 3.1.3.-, 3.1.3.36
   1-phosphatidyl-1D-myo-inositol 4-phosphate (1-16:1, 2-16:1) + H2O -> 2 H+ + 1-phosphatidyl-1D-myo-inositol (1-16:1, 2-16:1) + phosphate  (cell envelope)
   Genes: INP52 [YNL106C] or INP53 [YOR109W]
   Evidence: PMID 22345606
   Note: model.S(600,1819) curated (PR #222)

87. PI 4,5-P2 phosphatase (1-18:0, 2-16:1), cell envelope, EC 3.1.3.-, 3.1.3.36
   1-phosphatidyl-1D-myo-inositol 4,5-bisphosphate (1-18:0, 2-16:1) + H2O -> 2 H+ + 1-phosphatidyl-1D-myo-inositol 4-phosphate (1-18:0, 2-16:1) + phosphate  (cell envelope)
   Genes: INP51 [YIL002C] or INP52 [YNL106C] or INP53 [YOR109W]
   Evidence: PMID 22345606
   Note: model.S(600,1868) curated (PR #222)

88. PI 4-P phosphatase (1-18:0, 2-16:1), cell envelope, EC 3.1.3.-, 3.1.3.36
   1-phosphatidyl-1D-myo-inositol 4-phosphate (1-18:0, 2-16:1) + H2O -> 2 H+ + 1-phosphatidyl-1D-myo-inositol (1-18:0, 2-16:1) + phosphate  (cell envelope)
   Genes: INP52 [YNL106C] or INP53 [YOR109W]
   Evidence: PMID 22345606
   Note: model.S(600,1820) curated (PR #222)

89. PI 4,5-P2 phosphatase (1-18:1, 2-16:1), cell envelope, EC 3.1.3.-, 3.1.3.36
   1-phosphatidyl-1D-myo-inositol 4,5-bisphosphate (1-18:1, 2-16:1) + H2O -> 2 H+ + 1-phosphatidyl-1D-myo-inositol 4-phosphate (1-18:1, 2-16:1) + phosphate  (cell envelope)
   Genes: INP51 [YIL002C] or INP52 [YNL106C] or INP53 [YOR109W]
   Evidence: PMID 22345606
   Note: model.S(600,1869) curated (PR #222)

90. PI 4-P phosphatase (1-18:1, 2-16:1), cell envelope, EC 3.1.3.-, 3.1.3.36
   1-phosphatidyl-1D-myo-inositol 4-phosphate (1-18:1, 2-16:1) + H2O -> 2 H+ + 1-phosphatidyl-1D-myo-inositol (1-18:1, 2-16:1) + phosphate  (cell envelope)
   Genes: INP52 [YNL106C] or INP53 [YOR109W]
   Evidence: PMID 22345606
   Note: model.S(600,1821) curated (PR #222)

91. PI 4,5-P2 phosphatase (1-16:0, 2-18:1), cell envelope, EC 3.1.3.-, 3.1.3.36
   1-phosphatidyl-1D-myo-inositol 4,5-bisphosphate (1-16:0, 2-18:1) + H2O -> 2 H+ + 1-phosphatidyl-1D-myo-inositol 4-phosphate (1-16:0, 2-18:1) + phosphate  (cell envelope)
   Genes: INP51 [YIL002C] or INP52 [YNL106C] or INP53 [YOR109W]
   Evidence: PMID 22345606
   Note: model.S(600,1870) curated (PR #222)

92. PI 4-P phosphatase (1-16:0, 2-18:1), cell envelope, EC 3.1.3.-, 3.1.3.36
   1-phosphatidyl-1D-myo-inositol 4-phosphate (1-16:0, 2-18:1) + H2O -> 2 H+ + 1-phosphatidyl-1D-myo-inositol (1-16:0, 2-18:1) + phosphate  (cell envelope)
   Genes: INP52 [YNL106C] or INP53 [YOR109W]
   Evidence: PMID 22345606
   Note: model.S(600,1822) curated (PR #222)

93. PI 4,5-P2 phosphatase (1-16:1, 2-18:1), cell envelope, EC 3.1.3.-, 3.1.3.36
   1-phosphatidyl-1D-myo-inositol 4,5-bisphosphate (1-16:1, 2-18:1) + H2O -> 2 H+ + 1-phosphatidyl-1D-myo-inositol 4-phosphate (1-16:1, 2-18:1) + phosphate  (cell envelope)
   Genes: INP51 [YIL002C] or INP52 [YNL106C] or INP53 [YOR109W]
   Evidence: PMID 22345606
   Note: model.S(600,1871) curated (PR #222)

94. PI 4-P phosphatase (1-16:1, 2-18:1), cell envelope, EC 3.1.3.-, 3.1.3.36
   1-phosphatidyl-1D-myo-inositol 4-phosphate (1-16:1, 2-18:1) + H2O -> 2 H+ + 1-phosphatidyl-1D-myo-inositol (1-16:1, 2-18:1) + phosphate  (cell envelope)
   Genes: INP52 [YNL106C] or INP53 [YOR109W]
   Evidence: PMID 22345606
   Note: model.S(600,1823) curated (PR #222)

95. PI 4,5-P2 phosphatase (1-18:0, 2-18:1), cell envelope, EC 3.1.3.-, 3.1.3.36
   1-phosphatidyl-1D-myo-inositol 4,5-bisphosphate (1-18:0, 2-18:1) + H2O -> 2 H+ + 1-phosphatidyl-1D-myo-inositol 4-phosphate (1-18:0, 2-18:1) + phosphate  (cell envelope)
   Genes: INP51 [YIL002C] or INP52 [YNL106C] or INP53 [YOR109W]
   Evidence: PMID 22345606
   Note: model.S(600,1872) curated (PR #222)

96. PI 4-P phosphatase (1-18:0, 2-18:1), cell envelope, EC 3.1.3.-, 3.1.3.36
   1-phosphatidyl-1D-myo-inositol 4-phosphate (1-18:0, 2-18:1) + H2O -> 2 H+ + 1-phosphatidyl-1D-myo-inositol (1-18:0, 2-18:1) + phosphate  (cell envelope)
   Genes: INP52 [YNL106C] or INP53 [YOR109W]
   Evidence: PMID 22345606
   Note: model.S(600,1824) curated (PR #222)

97. PI 4,5-P2 phosphatase (1-18:1, 2-18:1), cell envelope, EC 3.1.3.-, 3.1.3.36
   1-phosphatidyl-1D-myo-inositol 4,5-bisphosphate (1-18:1, 2-18:1) + H2O -> 2 H+ + 1-phosphatidyl-1D-myo-inositol 4-phosphate (1-18:1, 2-18:1) + phosphate  (cell envelope)
   Genes: INP51 [YIL002C] or INP52 [YNL106C] or INP53 [YOR109W]
   Evidence: PMID 22345606
   Note: model.S(600,1873) curated (PR #222)

98. PI 4-P phosphatase (1-18:1, 2-18:1), cell envelope, EC 3.1.3.-, 3.1.3.36
   1-phosphatidyl-1D-myo-inositol 4-phosphate (1-18:1, 2-18:1) + H2O -> 2 H+ + 1-phosphatidyl-1D-myo-inositol (1-18:1, 2-18:1) + phosphate  (cell envelope)
   Genes: INP52 [YNL106C] or INP53 [YOR109W]
   Evidence: PMID 22345606
   Note: model.S(600,1825) curated (PR #222)

99. PI 4,5-P2 phosphatase (1-16:0, 2-16:1), cytoplasm, EC 3.1.3.-, 3.1.3.36
   H2O + 1-phosphatidyl-1D-myo-inositol 4,5-bisphosphate (1-16:0, 2-16:1) -> 2 H+ + phosphate + 1-phosphatidyl-1D-myo-inositol 4-phosphate (1-16:0, 2-16:1)  (cytoplasm)
   Genes: INP51 [YIL002C] or INP52 [YNL106C] or INP53 [YOR109W]
   Evidence: PMID 22345606
   Note: model.S(601,1874) curated (PR #222)

100. PI 4-P phosphatase (1-16:0, 2-16:1), cytoplasm, EC 3.1.3.-, 3.1.3.36
   H2O + 1-phosphatidyl-1D-myo-inositol 4-phosphate (1-16:0, 2-16:1) -> 2 H+ + phosphate + 1-phosphatidyl-1D-myo-inositol (1-16:0, 2-16:1)  (cytoplasm)
   Genes: INP52 [YNL106C] or INP53 [YOR109W]
   Evidence: PMID 22345606
   Note: model.S(601,1826) curated (PR #222)

101. PI 4,5-P2 phosphatase (1-16:1, 2-16:1), cytoplasm, EC 3.1.3.-, 3.1.3.36
   H2O + 1-phosphatidyl-1D-myo-inositol 4,5-bisphosphate (1-16:1, 2-16:1) -> 2 H+ + phosphate + 1-phosphatidyl-1D-myo-inositol 4-phosphate (1-16:1, 2-16:1)  (cytoplasm)
   Genes: INP51 [YIL002C] or INP52 [YNL106C] or INP53 [YOR109W]
   Evidence: PMID 22345606
   Note: model.S(601,1875) curated (PR #222)

102. PI 4-P phosphatase (1-16:1, 2-16:1), cytoplasm, EC 3.1.3.-, 3.1.3.36
   H2O + 1-phosphatidyl-1D-myo-inositol 4-phosphate (1-16:1, 2-16:1) -> 2 H+ + phosphate + 1-phosphatidyl-1D-myo-inositol (1-16:1, 2-16:1)  (cytoplasm)
   Genes: INP52 [YNL106C] or INP53 [YOR109W]
   Evidence: PMID 22345606
   Note: model.S(601,1827) curated (PR #222)

103. PI 4,5-P2 phosphatase (1-18:0, 2-16:1), cytoplasm, EC 3.1.3.-, 3.1.3.36
   H2O + 1-phosphatidyl-1D-myo-inositol 4,5-bisphosphate (1-18:0, 2-16:1) -> 2 H+ + phosphate + 1-phosphatidyl-1D-myo-inositol 4-phosphate (1-18:0, 2-16:1)  (cytoplasm)
   Genes: INP51 [YIL002C] or INP52 [YNL106C] or INP53 [YOR109W]
   Evidence: PMID 22345606
   Note: model.S(601,1876) curated (PR #222)

104. PI 4-P phosphatase (1-18:0, 2-16:1), cytoplasm, EC 3.1.3.-, 3.1.3.36
   H2O + 1-phosphatidyl-1D-myo-inositol 4-phosphate (1-18:0, 2-16:1) -> 2 H+ + phosphate + 1-phosphatidyl-1D-myo-inositol (1-18:0, 2-16:1)  (cytoplasm)
   Genes: INP52 [YNL106C] or INP53 [YOR109W]
   Evidence: PMID 22345606
   Note: model.S(601,1828) curated (PR #222)

105. PI 4,5-P2 phosphatase (1-18:1, 2-16:1), cytoplasm, EC 3.1.3.-, 3.1.3.36
   H2O + 1-phosphatidyl-1D-myo-inositol 4,5-bisphosphate (1-18:1, 2-16:1) -> 2 H+ + phosphate + 1-phosphatidyl-1D-myo-inositol 4-phosphate (1-18:1, 2-16:1)  (cytoplasm)
   Genes: INP51 [YIL002C] or INP52 [YNL106C] or INP53 [YOR109W]
   Evidence: PMID 22345606
   Note: model.S(601,1877) curated (PR #222)

106. PI 4-P phosphatase (1-18:1, 2-16:1), cytoplasm, EC 3.1.3.-, 3.1.3.36
   H2O + 1-phosphatidyl-1D-myo-inositol 4-phosphate (1-18:1, 2-16:1) -> 2 H+ + phosphate + 1-phosphatidyl-1D-myo-inositol (1-18:1, 2-16:1)  (cytoplasm)
   Genes: INP52 [YNL106C] or INP53 [YOR109W]
   Evidence: PMID 22345606
   Note: model.S(601,1829) curated (PR #222)

107. PI 4,5-P2 phosphatase (1-16:0, 2-18:1), cytoplasm, EC 3.1.3.-, 3.1.3.36
   H2O + 1-phosphatidyl-1D-myo-inositol 4,5-bisphosphate (1-16:0, 2-18:1) -> 2 H+ + phosphate + 1-phosphatidyl-1D-myo-inositol 4-phosphate (1-16:0, 2-18:1)  (cytoplasm)
   Genes: INP51 [YIL002C] or INP52 [YNL106C] or INP53 [YOR109W]
   Evidence: PMID 22345606
   Note: model.S(601,1878) curated (PR #222)

108. PI 4-P phosphatase (1-16:0, 2-18:1), cytoplasm, EC 3.1.3.-, 3.1.3.36
   H2O + 1-phosphatidyl-1D-myo-inositol 4-phosphate (1-16:0, 2-18:1) -> 2 H+ + phosphate + 1-phosphatidyl-1D-myo-inositol (1-16:0, 2-18:1)  (cytoplasm)
   Genes: INP52 [YNL106C] or INP53 [YOR109W]
   Evidence: PMID 22345606
   Note: model.S(601,1830) curated (PR #222)

109. PI 4,5-P2 phosphatase (1-16:1, 2-18:1), cytoplasm, EC 3.1.3.-, 3.1.3.36
   H2O + 1-phosphatidyl-1D-myo-inositol 4,5-bisphosphate (1-16:1, 2-18:1) -> 2 H+ + phosphate + 1-phosphatidyl-1D-myo-inositol 4-phosphate (1-16:1, 2-18:1)  (cytoplasm)
   Genes: INP51 [YIL002C] or INP52 [YNL106C] or INP53 [YOR109W]
   Evidence: PMID 22345606
   Note: model.S(601,1879) curated (PR #222)

110. PI 4-P phosphatase (1-16:1, 2-18:1), cytoplasm, EC 3.1.3.-, 3.1.3.36
   H2O + 1-phosphatidyl-1D-myo-inositol 4-phosphate (1-16:1, 2-18:1) -> 2 H+ + phosphate + 1-phosphatidyl-1D-myo-inositol (1-16:1, 2-18:1)  (cytoplasm)
   Genes: INP52 [YNL106C] or INP53 [YOR109W]
   Evidence: PMID 22345606
   Note: model.S(601,1831) curated (PR #222)

111. PI 4,5-P2 phosphatase (1-18:0, 2-18:1), cytoplasm, EC 3.1.3.-, 3.1.3.36
   H2O + 1-phosphatidyl-1D-myo-inositol 4,5-bisphosphate (1-18:0, 2-18:1) -> 2 H+ + phosphate + 1-phosphatidyl-1D-myo-inositol 4-phosphate (1-18:0, 2-18:1)  (cytoplasm)
   Genes: INP51 [YIL002C] or INP52 [YNL106C] or INP53 [YOR109W]
   Evidence: PMID 22345606
   Note: model.S(601,1880) curated (PR #222)

112. PI 4-P phosphatase (1-18:0, 2-18:1), cytoplasm, EC 3.1.3.-, 3.1.3.36
   H2O + 1-phosphatidyl-1D-myo-inositol 4-phosphate (1-18:0, 2-18:1) -> 2 H+ + phosphate + 1-phosphatidyl-1D-myo-inositol (1-18:0, 2-18:1)  (cytoplasm)
   Genes: INP52 [YNL106C] or INP53 [YOR109W]
   Evidence: PMID 22345606
   Note: model.S(601,1832) curated (PR #222)

113. PI 4,5-P2 phosphatase (1-18:1, 2-18:1), cytoplasm, EC 3.1.3.-, 3.1.3.36
   H2O + 1-phosphatidyl-1D-myo-inositol 4,5-bisphosphate (1-18:1, 2-18:1) -> 2 H+ + phosphate + 1-phosphatidyl-1D-myo-inositol 4-phosphate (1-18:1, 2-18:1)  (cytoplasm)
   Genes: INP51 [YIL002C] or INP52 [YNL106C] or INP53 [YOR109W]
   Evidence: PMID 22345606
   Note: model.S(601,1881) curated (PR #222)

114. PI 4-P phosphatase (1-18:1, 2-18:1), cytoplasm, EC 3.1.3.-, 3.1.3.36
   H2O + 1-phosphatidyl-1D-myo-inositol 4-phosphate (1-18:1, 2-18:1) -> 2 H+ + phosphate + 1-phosphatidyl-1D-myo-inositol (1-18:1, 2-18:1)  (cytoplasm)
   Genes: INP52 [YNL106C] or INP53 [YOR109W]
   Evidence: PMID 22345606
   Note: model.S(601,1833) curated (PR #222)